A KEGG organism pathway
Organism: Neisseria meningitidis 8013 (serogroup C) (Prokaryotes > Bacteria > Betaproteobacteria > Neisseria)
Genes are placed on KEGG's reference pathway by orthology. The organism may not use every step.

Reactions
- L-Tyrosine => L-Tyrosyl-tRNA(Tyr). ATP + L-Tyrosine + tRNA(Tyr) <=> AMP + Diphosphate + L-Tyrosyl-tRNA(Tyr) (R02918, EC 6.1.1.1). Catalysed by tyrosyl-tRNA synthetase: tyrS (NMV_2026).
- L-Alanine => L-Alanyl-tRNA. ATP + L-Alanine + tRNA(Ala) <=> AMP + Diphosphate + L-Alanyl-tRNA (R03038, EC 6.1.1.7). Catalysed by alanyl-tRNA synthetase: alaS (NMV_0785).
- L-Arginine => L-Arginyl-tRNA(Arg). ATP + L-Arginine + tRNA(Arg) <=> AMP + Diphosphate + L-Arginyl-tRNA(Arg) (R03646, EC 6.1.1.19). Catalysed by arginyl-tRNA synthetase: argS (NMV_0886).
- L-Asparaginyl-tRNA(Asn) => L-Aspartyl-tRNA(Asn). L-Asparaginyl-tRNA(Asn) + L-Glutamate + Orthophosphate + ADP <=> L-Aspartyl-tRNA(Asn) + L-Glutamine + ATP + H2O (R04212, EC 6.3.5.6). Catalysed by aspartyl-tRNA(Asn)/glutamyl-tRNA(Gln) amidotransferase subunit A: gatA (NMV_1042); aspartyl-tRNA(Asn)/glutamyl-tRNA(Gln) amidotransferase subunit B: gatB (NMV_1040); aspartyl-tRNA(Asn)/glutamyl-tRNA(Gln) amidotransferase subunit C: gatC (NMV_1043).
- L-Cysteine => L-Cysteinyl-tRNA(Cys). ATP + L-Cysteine + tRNA(Cys) <=> AMP + Diphosphate + L-Cysteinyl-tRNA(Cys) (R03650, EC 6.1.1.16). Catalysed by cysteinyl-tRNA synthetase: cysS (NMV_2286).
- L-Glutamine => Glutaminyl-tRNA. ATP + L-Glutamine + tRNA(Gln) <=> AMP + Diphosphate + Glutaminyl-tRNA (R03652, EC 6.1.1.18). Catalysed by glutaminyl-tRNA synthetase: glnS (NMV_0840).
- Glutaminyl-tRNA => L-Glutamyl-tRNA(Gln). Glutaminyl-tRNA + L-Glutamate + Orthophosphate + ADP <=> L-Glutamyl-tRNA(Gln) + L-Glutamine + ATP + H2O (R03905, EC 6.3.5.7). Catalysed by aspartyl-tRNA(Asn)/glutamyl-tRNA(Gln) amidotransferase subunit A: gatA; aspartyl-tRNA(Asn)/glutamyl-tRNA(Gln) amidotransferase subunit B: gatB; aspartyl-tRNA(Asn)/glutamyl-tRNA(Gln) amidotransferase subunit C: gatC.
- Glycine => Glycyl-tRNA(Gly). ATP + Glycine + tRNA(Gly) <=> AMP + Diphosphate + Glycyl-tRNA(Gly) (R03654, EC 6.1.1.14). Catalysed by glycyl-tRNA synthetase alpha chain: glyQ (NMV_2122); glycyl-tRNA synthetase beta chain: glyS (NMV_2120).
- L-Histidine => L-Histidyl-tRNA(His). ATP + L-Histidine + tRNA(His) <=> AMP + Diphosphate + L-Histidyl-tRNA(His) (R03655, EC 6.1.1.21). Catalysed by histidyl-tRNA synthetase: hisS (NMV_1554).
- L-Isoleucine => L-Isoleucyl-tRNA(Ile). ATP + L-Isoleucine + tRNA(Ile) <=> AMP + Diphosphate + L-Isoleucyl-tRNA(Ile) (R03656, EC 6.1.1.5). Catalysed by isoleucyl-tRNA synthetase: ileS (NMV_2022).
- L-Leucine => L-Leucyl-tRNA. ATP + L-Leucine + tRNA(Leu) <=> AMP + Diphosphate + L-Leucyl-tRNA (R03657, EC 6.1.1.4). Catalysed by leucyl-tRNA synthetase: leuS (NMV_2083).
- L-Lysine => L-Lysyl-tRNA. ATP + L-Lysine + tRNA(Lys) <=> AMP + Diphosphate + L-Lysyl-tRNA (R03658, EC 6.1.1.6). Catalysed by lysyl-tRNA synthetase, class II: lysS (NMV_0961).
- L-Methionine => L-Methionyl-tRNA. ATP + L-Methionine + tRNA(Met) <=> AMP + Diphosphate + L-Methionyl-tRNA (R03659, EC 6.1.1.10). Catalysed by methionyl-tRNA synthetase: metG (NMV_0029).
- L-Methionyl-tRNA + 10-Formyltetrahydrofolate <=> Tetrahydrofolate + N-Formylmethionyl-tRNA (R03940, EC 2.1.2.9). Catalysed by methionyl-tRNA formyltransferase: fmt (NMV_0122).
- L-Phenylalanine => L-Phenylalanyl-tRNA(Phe). ATP + L-Phenylalanine + tRNA(Phe) <=> AMP + Diphosphate + L-Phenylalanyl-tRNA(Phe) (R03660, EC 6.1.1.20). Catalysed by phenylalanyl-tRNA synthetase alpha chain: pheS (NMV_1676); phenylalanyl-tRNA synthetase beta chain: pheT (NMV_1673).
- L-Proline => L-Prolyl-tRNA(Pro). ATP + L-Proline + tRNA(Pro) <=> AMP + Diphosphate + L-Prolyl-tRNA(Pro) (R03661, EC 6.1.1.15). Catalysed by prolyl-tRNA synthetase: proS (NMV_1058).
- L-Serine => L-Seryl-tRNA(Ser). ATP + L-Serine + tRNA(Ser) <=> AMP + Diphosphate + L-Seryl-tRNA(Ser) (R03662, EC 6.1.1.11). Catalysed by seryl-tRNA synthetase: serS (NMV_0686).
- L-Threonine => L-Threonyl-tRNA(Thr). ATP + L-Threonine + tRNA(Thr) <=> AMP + Diphosphate + L-Threonyl-tRNA(Thr) (R03663, EC 6.1.1.3). Catalysed by threonyl-tRNA synthetase: thrS (NMV_1680).
- L-Tryptophan => L-Tryptophanyl-tRNA(Trp). ATP + L-Tryptophan + tRNA(Trp) <=> AMP + Diphosphate + L-Tryptophanyl-tRNA(Trp) (R03664, EC 6.1.1.2). Catalysed by tryptophanyl-tRNA synthetase: trpS (NMV_0914).
- L-Valine => L-Valyl-tRNA(Val). ATP + L-Valine + tRNA(Val) <=> AMP + Diphosphate + L-Valyl-tRNA(Val) (R03665, EC 6.1.1.9). Catalysed by valyl-tRNA synthetase: valS (NMV_0190).
- L-Aspartate => L-Aspartyl-tRNA(Asp). tRNA(Asp) + L-Aspartate + ATP <=> L-Aspartyl-tRNA(Asp) + Diphosphate + AMP (R05577, EC 6.1.1.12). Catalysed by aspartyl-tRNA synthetase: aspS (NMV_0512).
- L-Glutamate => L-Glutamyl-tRNA(Glu). tRNA(Glu) + L-Glutamate + ATP <=> L-Glutamyl-tRNA(Glu) + Diphosphate + AMP (R05578, EC 6.1.1.17). Catalysed by glutamyl-tRNA synthetase: gltX (NMV_0003).
- L-Serine => L-Seryl-tRNA(Sec). ATP + L-Serine + tRNA(Sec) <=> AMP + Diphosphate + L-Seryl-tRNA(Sec) (R08218, EC 6.1.1.11). Catalysed by seryl-tRNA synthetase: serS.

Other genes on the map
- NMV_tRNA_12: tRNA-Ala [K14218]
- NMV_tRNA_17: tRNA-Ala [K14218]
- NMV_tRNA_2: tRNA-Ala [K14218]
- NMV_tRNA_37: tRNA-Ala [K14218]
- NMV_tRNA_57: tRNA-Ala [K14218]
- NMV_tRNA_13: tRNA-Arg [K14219]
- NMV_tRNA_34: tRNA-Arg [K14219]
- NMV_tRNA_42: tRNA-Arg [K14219]
- NMV_tRNA_51: tRNA-Arg [K14219]
- NMV_tRNA_54: tRNA-Arg [K14219]
- NMV_tRNA_15: tRNA-Asn [K14220]
- NMV_tRNA_25: tRNA-Asn [K14220]
- NMV_tRNA_10: tRNA-Asp [K14221]
- NMV_tRNA_8: tRNA-Asp [K14221]
- NMV_tRNA_22: tRNA-Cys [K14222]
- NMV_tRNA_46: tRNA-Gln [K14223]
- NMV_tRNA_47: tRNA-Gln [K14223]
- NMV_tRNA_48: tRNA-Gln [K14223]
- NMV_tRNA_43: tRNA-Glu [K14224]
- NMV_tRNA_52: tRNA-Glu [K14224]
- NMV_tRNA_53: tRNA-Glu [K14224]
- NMV_tRNA_18: tRNA-Gly [K14225]
- NMV_tRNA_19: tRNA-Gly [K14225]
- NMV_tRNA_20: tRNA-Gly [K14225]
- NMV_tRNA_21: tRNA-Gly [K14225]
- NMV_tRNA_4: tRNA-Gly [K14225]
- NMV_tRNA_35: tRNA-His [K14226]
- NMV_tRNA_1: tRNA-Ile [K14227]
- NMV_tRNA_11: tRNA-Ile [K14227]
- NMV_tRNA_16: tRNA-Ile [K14227]
- NMV_tRNA_36: tRNA-Ile [K14227]
- NMV_tRNA_23: tRNA-Leu [K14228]
- NMV_tRNA_24: tRNA-Leu [K14228]
- NMV_tRNA_26: tRNA-Leu [K14228]
- NMV_tRNA_27: tRNA-Leu [K14228]
- NMV_tRNA_28: tRNA-Leu [K14228]
- NMV_tRNA_31: tRNA-Leu [K14228]
- NMV_tRNA_38: tRNA-Lys [K14229]
- NMV_tRNA_59: tRNA-Lys [K14229]
- NMV_tRNA_32: tRNA-Met [K14230]
- NMV_tRNA_55: tRNA-Met [K14230]
- NMV_tRNA_56: tRNA-Met [K14230]
- NMV_tRNA_14: tRNA-Phe [K14231]
- NMV_tRNA_30: tRNA-Pro [K14232]
- NMV_tRNA_33: tRNA-Pro [K14232]
- NMV_tRNA_39: tRNA-Pro [K14232]
- NMV_tRNA_29: tRNA-Ser [K14233]
- NMV_tRNA_40: tRNA-Ser [K14233]
- NMV_tRNA_49: tRNA-Ser [K14233]
- NMV_tRNA_50: tRNA-Ser [K14233]
- NMV_tRNA_44: tRNA-Thr [K14234]
- NMV_tRNA_45: tRNA-Thr [K14234]
- NMV_tRNA_5: tRNA-Thr [K14234]
- NMV_tRNA_58: tRNA-Thr [K14234]
- NMV_tRNA_6: tRNA-Trp [K14235]
- NMV_tRNA_3: tRNA-Tyr [K14236]
- NMV_tRNA_41: tRNA-Val [K14237]
- NMV_tRNA_7: tRNA-Val [K14237]
- NMV_tRNA_9: tRNA-Val [K14237]

Name of this pathway: Aminoacyl-tRNA biosynthesis - Neisseria meningitidis 8013 (serogroup C)
KEGG pathway nmt00970
Class: Genetic Information Processing > Translation
